Biosynthesis of siderophore group nonribosomal peptides in Micavibrio aeruginosavorus EPB
Subsystem of Path2Models BMID000000142086, a genome-scale metabolic model of Micavibrio aeruginosavorus EPB. It holds 1 reaction and 1 gene.
The model assigns no subsystems; reactions are grouped by the KEGG pathway of their KEGG reaction, so a group may be only a fragment of its pathway. Arrows are two-way because the pipeline did not curate directions.

1. isochorismate pyruvate-lyase (salicylate-forming), EC 4.2.99.21
   pyruvate + salicylate ⇌ isochorismate(2-)  (intracellular)
   Genes: A11S_316